Lipoic acid metabolism - Actinoplanes sp. SE50/110
KEGG pathway ase00785
Organism: Actinoplanes sp. SE50/110 (Prokaryotes > Bacteria > Actinomycetota > Actinoplanes)
Derived from the reference map by orthology, which does not show that the pathway is active here.
Class: Metabolism > Metabolism of cofactors and vitamins

Pyruvate oxidation, pyruvate => acetyl-CoA (module M00307, complete in this genome):
1) Pyruvate + Thiamin diphosphate => 2-(alpha-Hydroxyethyl)thiamine diphosphate. Pyruvate + Thiamin diphosphate <=> 2-(alpha-Hydroxyethyl)thiamine diphosphate + CO2 (R00014, EC 1.2.4.1). Catalysed by pyruvate dehydrogenase E1 component: aceE (ACPL_1531), ACPL_4513.
2) 2-(alpha-Hydroxyethyl)thiamine diphosphate + Enzyme N6-(lipoyl)lysine <=> [Dihydrolipoyllysine-residue acetyltransferase] S-acetyldihydrolipoyllysine + Thiamin diphosphate (R03270, EC 1.2.4.1). Catalysed by pyruvate dehydrogenase E1 component: aceE, ACPL_4513.
3) [Dihydrolipoyllysine-residue acetyltransferase] S-acetyldihydrolipoyllysine => Acetyl-CoA + Enzyme N6-(dihydrolipoyl)lysine. Acetyl-CoA + Enzyme N6-(dihydrolipoyl)lysine <=> CoA + [Dihydrolipoyllysine-residue acetyltransferase] S-acetyldihydrolipoyllysine (R02569, EC 2.3.1.12). Catalysed by pyruvate dehydrogenase E2 component (dihydrolipoyllysine-residue acetyltransferase): sucB (ACPL_1616), ACPL_1617.
- Alternative to steps 1-3: Pyruvate => Acetyl-CoA. Pyruvate + CoA + NAD+ <=> Acetyl-CoA + CO2 + NADH + H+ (R00209, EC 1.2.1.104). Catalysed by pyruvate dehydrogenase E1 component: aceE, ACPL_4513; dihydrolipoyl dehydrogenase: lpdA (ACPL_1618), lpd (ACPL_2053); pyruvate dehydrogenase E2 component (dihydrolipoyllysine-residue acetyltransferase): sucB, ACPL_1617.
4) Enzyme N6-(dihydrolipoyl)lysine <=> Enzyme N6-(lipoyl)lysine. Enzyme N6-(dihydrolipoyl)lysine + NAD+ <=> Enzyme N6-(lipoyl)lysine + NADH + H+ (R07618, EC 1.8.1.4). Catalysed by dihydrolipoyl dehydrogenase: lpdA, lpd.

Lipoic acid biosynthesis, plants and bacteria, octanoyl-ACP => dihydrolipoyl-E2/H (module M00881, complete in this genome):
1) Octanoyl-[acp] => [Lipoyl-carrier protein E2]-N6-octanoyl-L-lysine. Octanoyl-[acp] + Lipoyl-carrier protein E2 <=> [Lipoyl-carrier protein E2]-N6-octanoyl-L-lysine + Acyl-carrier protein (R12427, EC 2.3.1.181). Catalysed by lipoyl(octanoyl) transferase: lipB (ACPL_1613).
2) [Lipoyl-carrier protein E2]-N6-octanoyl-L-lysine => Enzyme N6-(dihydrolipoyl)lysine. [Lipoyl-carrier protein E2]-N6-octanoyl-L-lysine + [Fe-S] cluster scaffold protein carrying a [4Fe-4S]2+ cluster + 2 S-Adenosyl-L-methionine + 2 Reduced [2Fe-2S] ferredoxin + 8 H+ <=> Enzyme N6-(dihydrolipoyl)lysine + [Fe-S] cluster scaffold protein + 2 Hydrogen sulfide + 4 Fe2+ + 2 L-Methionine + 2 5'-Deoxyadenosine + 2 Oxidized [2Fe-2S] ferredoxin (R12423, EC 2.8.1.8). Catalysed by lipoyl synthase: ACPL_1610.
3) From the substrate of step 1: Octanoyl-[acp] => [Glycine cleavage system H]-N6-octanoyl-L-lysine. Octanoyl-[acp] + Glycine cleavage system H <=> [Glycine cleavage system H]-N6-octanoyl-L-lysine + Acyl-carrier protein (R12428, EC 2.3.1.181). Catalysed by lipoyl(octanoyl) transferase: lipB.
4) [Glycine cleavage system H]-N6-octanoyl-L-lysine => Dihydrolipoylprotein. [Glycine cleavage system H]-N6-octanoyl-L-lysine + [Fe-S] cluster scaffold protein carrying a [4Fe-4S]2+ cluster + 2 S-Adenosyl-L-methionine + 2 Reduced [2Fe-2S] ferredoxin + 8 H+ <=> Dihydrolipoylprotein + [Fe-S] cluster scaffold protein + 2 Hydrogen sulfide + 4 Fe2+ + 2 L-Methionine + 2 5'-Deoxyadenosine + 2 Oxidized [2Fe-2S] ferredoxin (R12424, EC 2.8.1.8). Catalysed by lipoyl synthase: ACPL_1610.

Glycine cleavage system (module M00621, complete in this genome):
1) Glycine + Lipoylprotein <=> [Protein]-S8-aminomethyldihydrolipoyllysine + CO2 (R03425, EC 1.4.4.2). Catalysed by glycine cleavage system P protein (glycine dehydrogenase): gcvP (ACPL_4412).
2) [Protein]-S8-aminomethyldihydrolipoyllysine + Tetrahydrofolate <=> Dihydrolipoylprotein + 5,10-Methylenetetrahydrofolate + Ammonia (R04125, EC 2.1.2.10). Catalysed by glycine cleavage system T protein (aminomethyltransferase): gcvT (ACPL_1621), gcvT (ACPL_4517).
3) Dihydrolipoylprotein <=> Lipoylprotein. Dihydrolipoylprotein + NAD+ <=> Lipoylprotein + NADH + H+ (R03815, EC 1.8.1.4). Catalysed by dihydrolipoyl dehydrogenase: lpdA, lpd.
4) From the substrate of step 2: Glycine + Tetrahydrofolate => Ammonia + 5,10-Methylenetetrahydrofolate. Glycine + Tetrahydrofolate + NAD+ <=> 5,10-Methylenetetrahydrofolate + Ammonia + CO2 + NADH + H+ (R01221, EC 1.4.1.27). Catalysed by glycine cleavage system P protein (glycine dehydrogenase): gcvP; dihydrolipoyl dehydrogenase: lpdA, lpd; glycine cleavage system T protein (aminomethyltransferase): gcvT; glycine cleavage system H protein: gcvH (ACPL_5074).

Further reactions:
- Dihydrolipoylprotein => Enzyme N6-(dihydrolipoyl)lysine. Dihydrolipoylprotein + Lipoyl-carrier protein E2 <=> Glycine cleavage system H + Enzyme N6-(dihydrolipoyl)lysine (R12432, EC 2.3.1.204). Catalysed by lipoyl-[GcvH]:protein N-lipoyltransferase: ACPL_4864.
- Links Enzyme N6-(dihydrolipoyl)lysine + 2-Methylpropanoyl-CoA and [Dihydrolipoyllysine-residue (2-methylpropanoyl)transferase] S-(2-methylpropanoyl)dihydrolipoyllysine. 2-Methylpropanoyl-CoA + Enzyme N6-(dihydrolipoyl)lysine <=> CoA + [Dihydrolipoyllysine-residue (2-methylpropanoyl)transferase] S-(2-methylpropanoyl)dihydrolipoyllysine (R02662, EC 2.3.1.168). Catalysed by 2-oxoisovalerate dehydrogenase E2 component (dihydrolipoyl transacylase): bkdH (ACPL_193), pdhC (ACPL_4865).
- Links Enzyme N6-(dihydrolipoyl)lysine + (S)-2-Methylbutanoyl-CoA and [Dihydrolipoyllysine-residue (2-methylpropanoyl)transferase] S-(2-methylbutanoyl)dihydrolipoyllysine. (S)-2-Methylbutanoyl-CoA + Enzyme N6-(dihydrolipoyl)lysine <=> CoA + [Dihydrolipoyllysine-residue (2-methylpropanoyl)transferase] S-(2-methylbutanoyl)dihydrolipoyllysine (R03174, EC 2.3.1.168). Catalysed by 2-oxoisovalerate dehydrogenase E2 component (dihydrolipoyl transacylase): bkdH, pdhC.
- Links Enzyme N6-(dihydrolipoyl)lysine + 3-Methylbutanoyl-CoA and [Dihydrolipoyllysine-residue (2-methylpropanoyl)transferase] S-(3-methylbutanoyl)dihydrolipoyllysine. 3-Methylbutanoyl-CoA + Enzyme N6-(dihydrolipoyl)lysine <=> CoA + [Dihydrolipoyllysine-residue (2-methylpropanoyl)transferase] S-(3-methylbutanoyl)dihydrolipoyllysine (R04097, EC 2.3.1.168). Catalysed by 2-oxoisovalerate dehydrogenase E2 component (dihydrolipoyl transacylase): bkdH, pdhC.
- 2-Oxoglutarate + Thiamin diphosphate => 3-Carboxy-1-hydroxypropyl-ThPP. 2-Oxoglutarate + Thiamin diphosphate <=> 3-Carboxy-1-hydroxypropyl-ThPP + CO2 (R00621, EC 1.2.4.2). Catalysed by multifunctional 2-oxoglutarate metabolism enzyme: sucA (ACPL_7545).
- 3-Carboxy-1-hydroxypropyl-ThPP + Enzyme N6-(lipoyl)lysine <=> [Dihydrolipoyllysine-residue succinyltransferase] S-succinyldihydrolipoyllysine + Thiamin diphosphate (R03316, EC 1.2.4.2). Catalysed by multifunctional 2-oxoglutarate metabolism enzyme: sucA.
- Links Thiamin diphosphate + 3-Methyl-2-oxobutanoic acid and 2-Methyl-1-hydroxypropyl-ThPP. 3-Methyl-2-oxobutanoic acid + Thiamin diphosphate <=> 2-Methyl-1-hydroxypropyl-ThPP + CO2 (R07599, EC 1.2.4.4). Catalysed by 2-oxoisovalerate dehydrogenase E1 component subunit alpha: ACPL_195, bkdA (ACPL_4867); 2-oxoisovalerate dehydrogenase E1 component subunit beta: ACPL_194, bkdB (ACPL_4866); 2-oxoisovalerate dehydrogenase E1 component: ACPL_1533.
- Links 2-Methyl-1-hydroxypropyl-ThPP + Enzyme N6-(lipoyl)lysine and Thiamin diphosphate + [Dihydrolipoyllysine-residue (2-methylpropanoyl)transferase] S-(2-methylpropanoyl)dihydrolipoyllysine. 2-Methyl-1-hydroxypropyl-ThPP + Enzyme N6-(lipoyl)lysine <=> [Dihydrolipoyllysine-residue (2-methylpropanoyl)transferase] S-(2-methylpropanoyl)dihydrolipoyllysine + Thiamin diphosphate (R07600, EC 1.2.4.4). Catalysed by 2-oxoisovalerate dehydrogenase E1 component subunit alpha: ACPL_195, bkdA; 2-oxoisovalerate dehydrogenase E1 component subunit beta: ACPL_194, bkdB; 2-oxoisovalerate dehydrogenase E1 component: ACPL_1533.
- Links Thiamin diphosphate + 4-Methyl-2-oxopentanoate and 3-Methyl-1-hydroxybutyl-ThPP. 4-Methyl-2-oxopentanoate + Thiamin diphosphate <=> 3-Methyl-1-hydroxybutyl-ThPP + CO2 (R07601, EC 1.2.4.4). Catalysed by 2-oxoisovalerate dehydrogenase E1 component subunit alpha: ACPL_195, bkdA; 2-oxoisovalerate dehydrogenase E1 component subunit beta: ACPL_194, bkdB; 2-oxoisovalerate dehydrogenase E1 component: ACPL_1533.
- Links 3-Methyl-1-hydroxybutyl-ThPP + Enzyme N6-(lipoyl)lysine and Thiamin diphosphate + [Dihydrolipoyllysine-residue (2-methylpropanoyl)transferase] S-(3-methylbutanoyl)dihydrolipoyllysine. 3-Methyl-1-hydroxybutyl-ThPP + Enzyme N6-(lipoyl)lysine <=> [Dihydrolipoyllysine-residue (2-methylpropanoyl)transferase] S-(3-methylbutanoyl)dihydrolipoyllysine + Thiamin diphosphate (R07602, EC 1.2.4.4). Catalysed by 2-oxoisovalerate dehydrogenase E1 component subunit alpha: ACPL_195, bkdA; 2-oxoisovalerate dehydrogenase E1 component subunit beta: ACPL_194, bkdB; 2-oxoisovalerate dehydrogenase E1 component: ACPL_1533.
- Links Thiamin diphosphate + (S)-3-Methyl-2-oxopentanoic acid and 2-Methyl-1-hydroxybutyl-ThPP. (S)-3-Methyl-2-oxopentanoic acid + Thiamin diphosphate <=> 2-Methyl-1-hydroxybutyl-ThPP + CO2 (R07603, EC 1.2.4.4). Catalysed by 2-oxoisovalerate dehydrogenase E1 component subunit alpha: ACPL_195, bkdA; 2-oxoisovalerate dehydrogenase E1 component subunit beta: ACPL_194, bkdB; 2-oxoisovalerate dehydrogenase E1 component: ACPL_1533.
- Links 2-Methyl-1-hydroxybutyl-ThPP + Enzyme N6-(lipoyl)lysine and Thiamin diphosphate + [Dihydrolipoyllysine-residue (2-methylpropanoyl)transferase] S-(2-methylbutanoyl)dihydrolipoyllysine. 2-Methyl-1-hydroxybutyl-ThPP + Enzyme N6-(lipoyl)lysine <=> [Dihydrolipoyllysine-residue (2-methylpropanoyl)transferase] S-(2-methylbutanoyl)dihydrolipoyllysine + Thiamin diphosphate (R07604, EC 1.2.4.4). Catalysed by 2-oxoisovalerate dehydrogenase E1 component subunit alpha: ACPL_195, bkdA; 2-oxoisovalerate dehydrogenase E1 component subunit beta: ACPL_194, bkdB; 2-oxoisovalerate dehydrogenase E1 component: ACPL_1533.
- [Dihydrolipoyllysine-residue succinyltransferase] S-succinyldihydrolipoyllysine => Succinyl-CoA + Enzyme N6-(dihydrolipoyl)lysine. Succinyl-CoA + Enzyme N6-(dihydrolipoyl)lysine <=> CoA + [Dihydrolipoyllysine-residue succinyltransferase] S-succinyldihydrolipoyllysine (R02570, EC 2.3.1.61). Catalysed by multifunctional 2-oxoglutarate metabolism enzyme: sucA.

Modules complete in this genome:
- Glycine cleavage system (M00621)
- Pyruvate oxidation, pyruvate => acetyl-CoA (M00307)
- Lipoic acid biosynthesis, plants and bacteria, octanoyl-ACP => dihydrolipoyl-E2/H (M00881)
